Path2Models BMID000000142825: Cysteine and methionine metabolism
Organism: Candidatus Portiera aleyrodidarum TV
8 reactions and 4 genes.
The model assigns no subsystems; reactions are grouped by the KEGG pathway of their KEGG reaction, so a group may be only a fragment of its pathway. Arrows are two-way because the pipeline did not curate directions.

reaction | equation | compartment | EC | gene rule | PMID
ATP:L-aspartate 4-phosphotransferase | ATP + L-aspartate(1-) ⇌ 4-phosphonato-L-aspartic acid(2-) + ADP | intracellular | 2.7.2.4 | PalTV_194 | -
L-Aspartate-4-semialdehyde:NADP+ oxidoreductase (phosphorylating) | H(+) + 4-phosphonato-L-aspartic acid(2-) + NADPH ⇌ L-aspartate 4-semialdehyde + NADP(+) + phosphate | intracellular | 1.2.1.11 | PalTV_046 | -
L-Homoserine:NAD+ oxidoreductase | H(+) + NADH(2-) + L-aspartate 4-semialdehyde ⇌ L-homoserine zwitterion + NAD(+) | intracellular | 1.1.1.3 | PalTV_092 | -
L-homoserine:NADP+ oxidoreductase | H(+) + L-aspartate 4-semialdehyde + NADPH ⇌ L-homoserine zwitterion + NADP(+) | intracellular | 1.1.1.3 | PalTV_092 | -
5-Methyltetrahydropteroyltri-L-glutamate:L-homocysteine S-methyltransferase | homocysteine zwitterion + 5-methyltetrahydropteroyltri-L-glutamate(4-) ⇌ tetrahydropteroyltri-L-glutamate(4-) + L-methionine zwitterion | intracellular | 2.1.1.14 | PalTV_028 | -
S-Adenosyl-L-methionine:L-homocysteine S-methyltransferase | H(+) + S-adenosyl-L-homocysteine + L-methionine zwitterion ⇌ homocysteine zwitterion + S-adenosyl-L-methionine | intracellular | 2.1.1.-, 2.1.1.10 | PalTV_028 | -
5-Methyltetrahydrofolate:L-homocysteine S-methyltransferase | L-methionine zwitterion + (6S)-5,6,7,8-tetrahydrofolate ⇌ homocysteine zwitterion + 5-methyltetrahydrofolate(2-) | intracellular | 2.1.1.13, 2.1.1.14 | PalTV_028 | -
Trimethylaminoacetate:L-homosysteine S-methyltransferase | homocysteine zwitterion + betaine ⇌ N,N-dimethylglycine zwitterion + L-methionine zwitterion | intracellular | 2.1.1.5 | PalTV_028 | -

Genes: PalTV_194, PalTV_046, PalTV_092, PalTV_028